One subsystem of new_model_v2 (LewisLabUCSD/celegans_reconciliation), a genome-scale metabolic model of an organism or community that the file does not name: 52 reactions and 36 genes.

1. Isoleucine transaminase, EC 2.6.1.42
   2-Oxoglutarate + L-Isoleucine => L-Glutamate + (S)-3-Methyl-2-oxopentanoate  (cytosol)
   Genes: (K02A4.1) or (Y44A6D.5)
   Evidence: PMID 11035803
   Note: proteins: K02A4.1, Y44A6D.5

2. 2-oxoisovalerate dehydrogenase (acylating; 3-methyl-2-oxopentanoate), EC 1.2.1.25
   Nicotinamide adenine dinucleotide + Coenzyme A + (S)-3-Methyl-2-oxopentanoate <=> Nicotinamide adenine dinucleotide - reduced + CO2 + 2-Methylbutanoyl-CoA  (cytosol)
   Genes: (ZK669.4 and tag-172 and LLC1.3) or (ZK669.4 and Y39E4A.3 and LLC1.3)
   Note: proteins: ZK669.4, MONOMER909-162, LLC1.3, MONOMER909-2525

3. 2-methylacyl-CoA dehydrogenase, EC 1.3.99.12
   H+ + Flavin adenine dinucleotide oxidized + 2-Methylbutanoyl-CoA => Flavin adenine dinucleotide reduced + tiglyl-CoA  (cytosol)
   Genes: (K09H11.1) or (K05F1.3)
   Note: proteins: K09H11.1, K05F1.3

4. Tiglyl-CoA hydratase, EC 4.2.1.17
   H2O + tiglyl-CoA => (S)-3-Hydroxy-2-methylbutyryl-CoA  (cytosol)
   Genes: (T08B2.7) or (Y105E8A.4) or (T05G5.6) or (F56B3.5) or (F43H9.1) or (ech-1)
   Note: proteins: MONOMER909-4469, Y105E8A.4, T05G5.6, F56B3.5, F43H9.1, C29F3.1

5. (2S,3S)-3-hydroxy-2-methylbutanoyl-CoA:NAD+ oxidoreductase, EC 1.1.1.35
   Nicotinamide adenine dinucleotide + (S)-3-Hydroxy-2-methylbutyryl-CoA <=> H+ + Nicotinamide adenine dinucleotide - reduced + 2-Methyl-3-acetoacetyl-CoA  (cytosol)
   Genes: (R09B5.6) or (F54C8.1) or (F01G10.3) or (F01G10.2) or (B0272.3) or (F01G4.2)
   Note: proteins: R09B5.6, F54C8.1, F01G10.3, F01G10.2, B0272.3, F01G4.2

6. acetyl-CoA:propanoyl-CoA 2-C-acetyltransferase, EC 2.3.1.16
   Coenzyme A + 2-Methyl-3-acetoacetyl-CoA <=> Acetyl-CoA + Propanoyl-CoA  (cytosol)
   Genes: F53A2.7
   Note: proteins: F53A2.7

7. Hydroxymethylglutaryl-CoA lyase, EC 4.1.3.4
   Hydroxymethylglutaryl-CoA <=> Acetyl-CoA + Acetoacetate  (cytosol)
   Genes: Y71G12B.10
   Note: proteins: Y71G12B.10

8. succinyl-CoA:acetoacetate CoA-transferase, EC 2.8.3.5
   Acetoacetate + Succinyl-CoA <=> Acetoacetyl-CoA + Succinate  (cytosol)
   Genes: C05C10.3
   Note: proteins: C05C10.3

9. 3-hydroxy-2-methylbutyryl-CoA dehydrogenase, EC 1.1.1.178
   Nicotinamide adenine dinucleotide + (S)-3-Hydroxy-2-methylbutyryl-CoA => H+ + Nicotinamide adenine dinucleotide - reduced + 2-Methyl-3-acetoacetyl-CoA  (cytosol)
   Genes: F01G4.2
   Note: proteins: F01G4.2

10. Leucine transaminase, EC 2.6.1.42
   2-Oxoglutarate + L-Leucine <=> L-Glutamate + 4-Methyl-2-oxopentanoate  (cytosol)
   Genes: (K02A4.1) or (Y44A6D.5)
   Note: proteins: K02A4.1, Y44A6D.5

11. branched-chain α-keto acid dehydrogenase complex (for 4-mehtyl-2-oxopentanoate), EC 1.2.1.25
   Nicotinamide adenine dinucleotide + Coenzyme A + 4-Methyl-2-oxopentanoate => Nicotinamide adenine dinucleotide - reduced + CO2 + Isovaleryl-CoA  (cytosol)
   Genes: (ZK669.4 and tag-172 and LLC1.3) or (ZK669.4 and Y39E4A.3 and LLC1.3)
   Note: proteins: ZK669.4, MONOMER909-162, LLC1.3, MONOMER909-2525

12. 3-Methylbutanoyl-CoA:(acceptor) 2,3-oxidoreductase, EC 1.3.99.10
   H+ + Isovaleryl-CoA + Flavin adenine dinucleotide oxidized => Flavin adenine dinucleotide reduced + 3-Methylbut-2-enoyl-CoA  (cytosol)
   Genes: C02B10.1
   Note: proteins: C02B10.1

13. 3-Methylcrotonoyl-CoA:carbon-dioxide ligase (ADP-forming), EC 6.4.1.4
   ATP + Bicarbonate + 3-Methylbut-2-enoyl-CoA => ADP + 2 H+ + Phosphate + 3-Methylglutaconyl-CoA  (cytosol)
   Genes: F32B6.2
   Note: proteins: F32B6.2

14. Methylglutaconyl-CoA hydratase, EC 4.2.1.18
   Hydroxymethylglutaryl-CoA <=> H2O + 3-Methylglutaconyl-CoA  (cytosol)
   Genes: F56B3.5
   Note: proteins: F56B3.5

15. 3-Hydroxyisopentyl-CoA hydro-lyase, EC 4.2.1.17
   H2O + 3-Methylbut-2-enoyl-CoA => 3-hydroxyisovaleryl-CoA  (cytosol)
   Genes: (Y105E8A.4) or (T08B2.7) or (T05G5.6) or (F56B3.5) or (F43H9.1) or (ech-1)
   Note: proteins: Y105E8A.4, MONOMER909-4469, T05G5.6, F56B3.5, F43H9.1, C29F3.1

16. RXN909_34_c, EC 1.3.99.3
   H+ + Isovaleryl-CoA + Flavin adenine dinucleotide oxidized => Flavin adenine dinucleotide reduced + 3-Methylbut-2-enoyl-CoA  (cytosol)
   Genes: (K09H11.1) or (K05F1.3)
   Note: proteins: K09H11.1, K05F1.3

17. Valine transaminase, EC 2.6.1.42
   2-Oxoglutarate + L-Valine <=> L-Glutamate + 3-Methyl-2-oxobutanoate  (cytosol)
   Genes: (K02A4.1) or (Y44A6D.5)
   Note: proteins: K02A4.1, Y44A6D.5

18. 2-oxoisovalerate dehydrogenase (acylating), EC 1.2.1.25
   Nicotinamide adenine dinucleotide + Coenzyme A + 3-Methyl-2-oxobutanoate <=> Nicotinamide adenine dinucleotide - reduced + CO2 + Isobutyryl-CoA  (cytosol)
   Genes: (ZK669.4 and tag-172 and LLC1.3) or (ZK669.4 and Y39E4A.3 and LLC1.3)
   Note: proteins: ZK669.4, MONOMER909-162, LLC1.3, MONOMER909-2525

19. RXN909_24_c, EC 1.3.99.3
   H+ + Flavin adenine dinucleotide oxidized + Isobutyryl-CoA => Flavin adenine dinucleotide reduced + 2-Methylprop-2-enoyl-CoA  (cytosol)
   Genes: (K09H11.1) or (K05F1.3)
   Note: proteins: K09H11.1, K05F1.3

20. Methylacrylyl-CoA hydratase, EC 4.2.1.17
   H2O + 2-Methylprop-2-enoyl-CoA <=> (S)-3-Hydroxyisobutyryl-CoA  (cytosol)
   Genes: (Y105E8A.4) or (T08B2.7) or (T05G5.6) or (F56B3.5) or (F43H9.1) or (ech-1)
   Note: proteins: Y105E8A.4, MONOMER909-4469, T05G5.6, F56B3.5, F43H9.1, C29F3.1

21. 3-hydroxyisobutyryl-CoA hydrolase, EC 3.1.2.4
   H2O + (S)-3-Hydroxyisobutyryl-CoA <=> H+ + Coenzyme A + 3-Hydroxy-2-methylpropanoate  (nucleus)
   Genes: F09F7.4
   Note: proteins: MONOMER909-2960

22. Hydroxymethylglutaryl-CoA lyase, EC 4.1.3.4
   Hydroxymethylglutaryl-CoA <=> Acetyl-CoA + Acetoacetate  (mitochondrion)
   Genes: Y71G12B.10
   Note: proteins: Y71G12B.10

23. succinyl-CoA:acetoacetate CoA-transferase, EC 2.8.3.5
   Succinyl-CoA + Acetoacetate <=> Succinate + Acetoacetyl-CoA  (mitochondrion)
   Genes: C05C10.3
   Note: proteins: C05C10.3

24. acetyl-CoA:propanoyl-CoA 2-C-acetyltransferase, EC 2.3.1.16
   Coenzyme A + 2-Methyl-3-acetoacetyl-CoA <=> Acetyl-CoA + Propanoyl-CoA  (mitochondrion)
   Genes: (F53A2.7) or (B0303.3)
   Note: proteins: F53A2.7, B0303.3

25. Methylglutaconyl-CoA hydratase, EC 4.2.1.18
   Hydroxymethylglutaryl-CoA <=> H2O + 3-Methylglutaconyl-CoA  (mitochondrion)
   Genes: F56B3.5
   Note: proteins: F56B3.5

26. 3-hydroxyisobutyrate dehydrogenase, EC 1.1.1.35
   Nicotinamide adenine dinucleotide + 3-Hydroxy-2-methylpropanoate => H+ + Nicotinamide adenine dinucleotide - reduced + methylmalonate semialdehyde  (cytosol)
   Genes: (R09B5.6) or (F54C8.1) or (F01G10.3) or (F01G10.2) or (B0272.3)
   Note: proteins: R09B5.6, F54C8.1, F01G10.3, F01G10.2, B0272.3

27. (S)-Methylmalonate semialdehyde:NAD+ oxidoreductase, EC 1.2.1.3
   H2O + Nicotinamide adenine dinucleotide + methylmalonate semialdehyde => 2 H+ + Nicotinamide adenine dinucleotide - reduced + methylmalonate  (cytosol)
   Genes: (K04F1.15) or (F54D8.3)
   Evidence: PMID 15996007
   Note: proteins: K04F1.15, MONOMER909-2989

28. RXN909_29_c
   H+ + Coenzyme A + methylmalonate <=> H2O + (R)-methylmalonyl-CoA  (cytosol)

29. Methylacrylyl-CoA hydratase, EC 4.2.1.17
   H2O + 2-Methylprop-2-enoyl-CoA <=> (S)-3-Hydroxyisobutyryl-CoA  (mitochondrion)
   Genes: (Y105E8A.4) or (T05G5.6) or (F56B3.5) or (F43H9.1) or (ech-1)
   Note: proteins: Y105E8A.4, T05G5.6, F56B3.5, F43H9.1, C29F3.1

30. 3-hydroxyisobutyryl-CoA hydrolase, EC 3.1.2.4
   H2O + (S)-3-Hydroxyisobutyryl-CoA <=> Coenzyme A + H+ + 3-Hydroxy-2-methylpropanoate  (mitochondrion)
   Genes: F09F7.4
   Note: proteins: MONOMER909-2960

31. 3-hydroxyisobutyrate dehydrogenase, EC 1.1.1.31
   Nicotinamide adenine dinucleotide + 3-Hydroxy-2-methylpropanoate <=> Nicotinamide adenine dinucleotide - reduced + H+ + methylmalonate-semialdehyde  (mitochondrion)
   Genes: B0250.5
   Note: proteins: B0250.5

32. L-3-amino-isobutanoate:2-oxoglutarate aminotransferase, EC 2.6.1.22
   L-Glutamate + methylmalonate-semialdehyde => 2-Oxoglutarate + L-3-Amino-isobutanoate  (mitochondrion)
   Genes: K04D7.3
   Note: proteins: K04D7.3

33. Isoleucine transaminase, EC 2.6.1.42
   2-Oxoglutarate + L-Isoleucine => L-Glutamate + (S)-3-Methyl-2-oxopentanoate  (mitochondrion)
   Genes: (K02A4.1) or (Y44A6D.5)
   Evidence: PMID 11035803
   Note: proteins: K02A4.1, Y44A6D.5

34. 2-oxoisovalerate dehydrogenase (acylating; 3-methyl-2-oxopentanoate), EC 1.2.1.25
   Coenzyme A + Nicotinamide adenine dinucleotide + (S)-3-Methyl-2-oxopentanoate <=> CO2 + Nicotinamide adenine dinucleotide - reduced + 2-Methylbutanoyl-CoA  (mitochondrion)
   Genes: (ZK669.4 and tag-172 and LLC1.3) or (ZK669.4 and Y39E4A.3 and LLC1.3)
   Note: proteins: ZK669.4, MONOMER909-162, LLC1.3, MONOMER909-2525

35. 2-methylacyl-CoA dehydrogenase, EC 1.3.99.12
   H+ + Flavin adenine dinucleotide oxidized + 2-Methylbutanoyl-CoA => Flavin adenine dinucleotide reduced + tiglyl-CoA  (mitochondrion)
   Genes: (T25G12.5) or (T08G2.3) or (K05F1.3) or (K06A5.6)
   Note: proteins: T25G12.5, T08G2.3, K05F1.3, K06A5.6

36. Tiglyl-CoA hydratase, EC 4.2.1.17
   H2O + tiglyl-CoA => (S)-3-Hydroxy-2-methylbutyryl-CoA  (mitochondrion)
   Genes: (Y105E8A.4) or (T05G5.6) or (F56B3.5) or (F43H9.1) or (ech-1)
   Note: proteins: Y105E8A.4, T05G5.6, F56B3.5, F43H9.1, C29F3.1

37. (2S,3S)-3-hydroxy-2-methylbutanoyl-CoA:NAD+ oxidoreductase, EC 1.1.1.35
   Nicotinamide adenine dinucleotide + (S)-3-Hydroxy-2-methylbutyryl-CoA <=> Nicotinamide adenine dinucleotide - reduced + H+ + 2-Methyl-3-acetoacetyl-CoA  (mitochondrion)
   Genes: (F54C8.1) or (F01G10.3) or (B0272.3) or (F01G4.2)
   Note: proteins: F54C8.1, F01G10.3, B0272.3, F01G4.2

38. 3-hydroxy-2-methylbutyryl-CoA dehydrogenase, EC 1.1.1.178
   Nicotinamide adenine dinucleotide + (S)-3-Hydroxy-2-methylbutyryl-CoA => Nicotinamide adenine dinucleotide - reduced + H+ + 2-Methyl-3-acetoacetyl-CoA  (mitochondrion)
   Genes: F01G4.2
   Note: proteins: F01G4.2

39. Leucine transaminase, EC 2.6.1.42
   2-Oxoglutarate + L-Leucine <=> L-Glutamate + 4-Methyl-2-oxopentanoate  (mitochondrion)
   Genes: (K02A4.1) or (Y44A6D.5)
   Note: proteins: K02A4.1, Y44A6D.5

40. branched-chain α-keto acid dehydrogenase complex (for 4-mehtyl-2-oxopentanoate), EC 1.2.1.25
   Coenzyme A + Nicotinamide adenine dinucleotide + 4-Methyl-2-oxopentanoate => CO2 + Nicotinamide adenine dinucleotide - reduced + Isovaleryl-CoA  (mitochondrion)
   Genes: (ZK669.4 and tag-172 and LLC1.3) or (ZK669.4 and Y39E4A.3 and LLC1.3)
   Note: proteins: ZK669.4, MONOMER909-162, LLC1.3, MONOMER909-2525

41. 3-Methylbutanoyl-CoA:(acceptor) 2,3-oxidoreductase, EC 1.3.99.10
   H+ + Flavin adenine dinucleotide oxidized + Isovaleryl-CoA => Flavin adenine dinucleotide reduced + 3-Methylbut-2-enoyl-CoA  (mitochondrion)
   Genes: C02B10.1
   Note: proteins: C02B10.1

42. 3-Methylcrotonoyl-CoA:carbon-dioxide ligase (ADP-forming), EC 6.4.1.4
   ATP + Bicarbonate + 3-Methylbut-2-enoyl-CoA => 2 H+ + ADP + Phosphate + 3-Methylglutaconyl-CoA  (mitochondrion)
   Genes: F32B6.2
   Note: proteins: F32B6.2

43. 3-Hydroxyisopentyl-CoA hydro-lyase, EC 4.2.1.17
   H2O + 3-Methylbut-2-enoyl-CoA => 3-hydroxyisovaleryl-CoA  (mitochondrion)
   Genes: (Y105E8A.4) or (T05G5.6) or (F56B3.5) or (F43H9.1) or (ech-1)
   Note: proteins: Y105E8A.4, T05G5.6, F56B3.5, F43H9.1, C29F3.1

44. RXN909_34_m, EC 1.3.99.3
   H+ + Flavin adenine dinucleotide oxidized + Isovaleryl-CoA => Flavin adenine dinucleotide reduced + 3-Methylbut-2-enoyl-CoA  (mitochondrion)
   Genes: (T25G12.5) or (T08G2.3) or (K05F1.3)
   Note: proteins: T25G12.5, T08G2.3, K05F1.3

45. Valine transaminase, EC 2.6.1.42
   2-Oxoglutarate + L-Valine <=> L-Glutamate + 3-Methyl-2-oxobutanoate  (mitochondrion)
   Genes: (K02A4.1) or (Y44A6D.5)
   Note: proteins: K02A4.1, Y44A6D.5

46. 2-oxoisovalerate dehydrogenase (acylating), EC 1.2.1.25
   Coenzyme A + Nicotinamide adenine dinucleotide + 3-Methyl-2-oxobutanoate <=> CO2 + Nicotinamide adenine dinucleotide - reduced + Isobutyryl-CoA  (mitochondrion)
   Genes: (ZK669.4 and tag-172 and LLC1.3) or (ZK669.4 and Y39E4A.3 and LLC1.3)
   Note: proteins: ZK669.4, MONOMER909-162, LLC1.3, MONOMER909-2525

47. isobutyryl-CoA dehydrogenase, EC 1.3.99.12
   H+ + Flavin adenine dinucleotide oxidized + Isobutyryl-CoA => Flavin adenine dinucleotide reduced + 2-Methylprop-2-enoyl-CoA  (mitochondrion)
   Genes: K06A5.6
   Note: proteins: K06A5.6

48. RXN909_24_m, EC 1.3.99.3
   H+ + Flavin adenine dinucleotide oxidized + Isobutyryl-CoA => Flavin adenine dinucleotide reduced + 2-Methylprop-2-enoyl-CoA  (mitochondrion)
   Genes: (T25G12.5) or (T08G2.3) or (K05F1.3)
   Note: proteins: T25G12.5, T08G2.3, K05F1.3

49. Methylmalonate-semialdehyde dehydrogenase (acylating), EC 1.2.1.27
   Coenzyme A + Nicotinamide adenine dinucleotide + H2O + methylmalonate-semialdehyde => Nicotinamide adenine dinucleotide - reduced + H+ + Bicarbonate + Propanoyl-CoA  (mitochondrion)
   Genes: F13D12.4
   Note: proteins: MONOMER909-3340

50. 3-hydroxyisobutyrate dehydrogenase, EC 1.1.1.35
   Nicotinamide adenine dinucleotide + 3-Hydroxy-2-methylpropanoate => Nicotinamide adenine dinucleotide - reduced + H+ + methylmalonate semialdehyde  (mitochondrion)
   Genes: (F54C8.1) or (F01G10.3) or (B0272.3)
   Note: proteins: F54C8.1, F01G10.3, B0272.3

51. (S)-Methylmalonate semialdehyde:NAD+ oxidoreductase, EC 1.2.1.3
   Nicotinamide adenine dinucleotide + H2O + methylmalonate semialdehyde => Nicotinamide adenine dinucleotide - reduced + 2 H+ + methylmalonate  (mitochondrion)
   Genes: (F01F1.6) or (K04F1.15) or (F54D8.3)
   Evidence: PMID 15996007
   Note: proteins: F01F1.6, K04F1.15, MONOMER909-2989

52. RXN909_29_m
   Coenzyme A + H+ + methylmalonate <=> H2O + (R)-methylmalonyl-CoA  (mitochondrion)

Genes: Y105E8A.4, T05G5.6, F56B3.5, F43H9.1, ech-1, T08B2.7, K02A4.1, Y44A6D.5, F32B6.2, C02B10.1, K06A5.6, R09B5.6, F54C8.1, F01G10.3, F01G10.2, B0272.3, F01G4.2, F09F7.4, B0250.5, ZK669.4, tag-172, LLC1.3, Y39E4A.3, K04D7.3, F53A2.7, B0303.3, Y71G12B.10, K09H11.1, K05F1.3, C05C10.3, T25G12.5, T08G2.3, F01F1.6, K04F1.15, F54D8.3, F13D12.4

Subsystem: val,leu,ile degradation